One subsystem of SRR9206046.asm1 (Gibbons-Lab/2021_microbiome_course_data), a genome-scale metabolic model of an organism or community that the file does not name: 5 reactions and 7 genes.
The model file names no subsystems; reactions are grouped by the subsystem or pathway that their identifiers have in BiGG, VMH, KEGG or MetaCyc, so a group may be only a fragment of its pathway.

- H2O + (R)-S-Lactoylglutathione -> Reduced glutathione + H+ + D-Lactate in the cytosol. Hydroxyacylglutathione hydrolase (EC 3.1.2.6), encoded by k141_35_239. Rhea 25245, 25246; KEGG R01736; MetaNetX MNXR100353.
- Dihydroxyacetone phosphate -> Methylglyoxal + Phosphate in the cytosol. Methylglyoxal synthase (EC 4.2.3.3), encoded by k141_48_213 (can also be spontaneous). Rhea 17937, 17938; KEGG R01016; MetaNetX MNXR101551.
- H+ + Methylglyoxal + Nicotinamide adenine dinucleotide phosphate - reduced -> Acetol cytosol + Nicotinamide adenine dinucleotide phosphate in the cytosol. Aldose reductase (methylglyoxal) (EC 1.1.1.-), encoded by k141_32_43 or k141_35_117 or k141_35_238 or k141_48_113. Rhea 27986, 27987; KEGG R02528; MetaNetX MNXR95788.
- H+ + Methylglyoxal + Nicotinamide adenine dinucleotide - reduced -> D-Lactaldehyde + Nicotinamide adenine dinucleotide in the cytosol. D-Lactaldehyde:NAD+ 1-oxidoreductase (EC 1.1.1.78, 1.1.1.79), encoded by k141_32_43 or k141_48_113. Rhea 24528, 24529; KEGG R02527; MetaNetX MNXR101008.
- H+ + D-Lactaldehyde + Nicotinamide adenine dinucleotide - reduced <-> (R)-Propane-1,2-diol + Nicotinamide adenine dinucleotide in the cytosol. Lacaldehyde reductase (R-propane-1,2-diol forming) (EC 1.1.1.77), encoded by k141_32_43 or k141_48_113 or k141_63_27. Rhea 23872, 23873; KEGG R03080; MetaNetX MNXR95713.

Subsystem: Methylglyoxal Metabolism